8-amino-7-oxononanoate biosynthesis I in an organism or community that the file does not name
Subsystem of 374_genome (pavan-kumar-s/community_modelling), a genome-scale metabolic model of an organism or community that the file does not name. It holds 49 reactions and 5 genes.

1. Butyryl-[acyl-carrier protein]:malonyl-CoA C-acyltransferase(decarboxylating, oxoacyl- and enoyl-reducing) (rxn05322_c0), EC 1.3.1.9
   H+ + NADH + But-2-enoyl-[acyl-carrier protein] => NAD + Butyryl-ACP  (cytosol)
   Genes: NODE_2_443594_442839 or NODE_1_347557_348477
   KEGG R04429; MetaNetX MNXR108883

2. butyryl-[acyl-carrier protein]:malonyl-[acyl-carrier-protein] C-acyltransferase (decarboxylating) (rxn05346_c0), EC 2.3.1.179, 2.3.1.41
   H+ + Butyryl-ACP + Malonyl-acyl-carrierprotein- => CO2 + 3-Oxohexanoyl-[acp] + ACP  (cytosol)
   Genes: NODE_2_443594_442839 or NODE_1_346303_347259
   KEGG R04952; MetaNetX MNXR109245

3. (3R)-3-Hydroxyhexanoyl-[acyl-carrier-protein]:NADP+ oxidoreductase (rxn05337_c0), EC 2.3.1.85, 2.3.1.86
   NADP + D-3-Hydroxyhexanoyl-[acp] <=> H+ + NADPH + 3-Oxohexanoyl-[acp]  (cytosol)
   Genes: NODE_2_443594_442839 or NODE_1_349491_350231
   KEGG R04953; MetaNetX MNXR94952

4. Dodecanoyl-[acyl-carrier protein]:malonyl-CoA C-acyltransferase(decarboxylating, oxoacyl- and enoyl-reducing) (rxn05324_c0), EC 1.3.1.9
   H+ + NADH + (2E)-Dodecenoyl-[acp] => NAD + Dodecanoyl-ACP  (cytosol)
   Genes: NODE_2_443594_442839 or NODE_1_347557_348477
   KEGG R04724; MetaNetX MNXR109080

5. dodecanoyl-[acyl-carrier-protein]:malonyl-[acyl-carrier-protein] C-acyltransferase (decarboxylating) (rxn05345_c0), EC 2.3.1.179, 2.3.1.41
   H+ + Dodecanoyl-ACP + Malonyl-acyl-carrierprotein- => CO2 + 3-oxotetradecanoyl-acp + ACP  (cytosol)
   Genes: NODE_2_443594_442839 or NODE_1_346303_347259
   KEGG R04726; MetaNetX MNXR109082

6. (3R)-3-Hydroxytetradecanoyl-[acyl-carrier-protein]:NADP+ oxidoreductase (rxn05342_c0), EC 2.3.1.85, 2.3.1.86
   NADP + HMA <=> H+ + NADPH + 3-oxotetradecanoyl-acp  (cytosol)
   Genes: NODE_2_443594_442839 or NODE_1_349491_350231
   KEGG R04566; MetaNetX MNXR94944

7. (3R)-3-Hydroxybutanoyl-[acyl-carrier-protein] hydro-lyase (rxn05330_c0), EC 2.3.1.85, 2.3.1.86
   D-3-Hydroxyhexanoyl-[acp] <=> H2O + (2E)-Hexenoyl-[acp]  (cytosol)
   Genes: NODE_2_443594_442839
   KEGG R04954; MetaNetX MNXR94887

8. Hexanoyl-[acyl-carrier protein]:malonyl-CoA C-acyltransferase(decarboxylating, oxoacyl- and enoyl-reducing) (rxn05326_c0), EC 1.3.1.9
   H+ + NADH + (2E)-Hexenoyl-[acp] => NAD + Hexanoyl-ACP  (cytosol)
   Genes: NODE_2_443594_442839 or NODE_1_347557_348477
   KEGG R04955; MetaNetX MNXR109246

9. hexanoyl-[acyl-carrier protein]:malonyl-[acyl-carrier-protein] C-acyltransferase (decarboxylating) (rxn05350_c0), EC 2.3.1.179, 2.3.1.41
   H+ + Hexanoyl-ACP + Malonyl-acyl-carrierprotein- => CO2 + 3-oxooctanoyl-acp + ACP  (cytosol)
   Genes: NODE_2_443594_442839 or NODE_1_346303_347259
   KEGG R04957; MetaNetX MNXR109248

10. (3R)-3-Hydroxyoctanoyl-[acyl-carrier-protein]:NADP+ oxidoreductase (rxn05341_c0), EC 2.3.1.85, 2.3.1.86
   NADP + (R)-3-Hydroxyoctanoyl-[acyl-carrier protein] <=> H+ + NADPH + 3-oxooctanoyl-acp  (cytosol)
   Genes: NODE_2_443594_442839 or NODE_1_349491_350231
   KEGG R04536; MetaNetX MNXR94953

11. (3R)-3-Hydroxypalmitoyl-[acyl-carrier-protein] hydro-lyase (rxn05332_c0), EC 2.3.1.85, 2.3.1.86
   R-3-hydroxypalmitoyl-acyl-carrierprotein- <=> H2O + (2E)-Hexadecenoyl-[acp]  (cytosol)
   Genes: NODE_2_443594_442839
   KEGG R04544; MetaNetX MNXR94881

12. Hexadecanoyl-[acyl-carrier protein]:malonyl-CoA C-acyltransferase(decarboxylating, oxoacyl- and enoyl-reducing) (rxn05328_c0), EC 1.3.1.9
   H+ + NADH + (2E)-Hexadecenoyl-[acp] => NAD + hexadecanoyl-acp  (cytosol)
   Genes: NODE_2_443594_442839 or NODE_1_347557_348477
   KEGG R04969; MetaNetX MNXR109258

13. trans hexadecenoyl-[acp] reductase (rxn08392_c0), EC 1.3.1.9
   H+ + NADH + (2E)-Hexadecenoyl-[acp] => NAD + Palmitoyl-ACP  (cytosol)
   Genes: NODE_1_347557_348477

14. 3-oxoacyl-[acyl-carrier-protein] synthase (n-C18:0) (rxn08001_c0), EC 2.3.1.179, 2.3.1.41
   H+ + Malonyl-acyl-carrierprotein- + Palmitoyl-ACP => CO2 + ACP + 3-Oxooctadecanoyl-[acyl-carrier protein]  (cytosol)
   Genes: NODE_1_350256_351491

15. 3-oxoacyl-[acyl-carrier-protein] reductase (n-C18:0) (rxn07992_c0), EC 1.1.1.100
   H+ + NADPH + 3-Oxooctadecanoyl-[acyl-carrier protein] <=> NADP + R-3-Hydroxyoctadecanoyl-acyl-carrierprotein-  (cytosol)
   Genes: NODE_1_349491_350231

16. (3R)-3-Hydroxybutanoyl-[acyl-carrier-protein] hydro-lyase (rxn05334_c0), EC 2.3.1.85, 2.3.1.86
   (R)-3-Hydroxyoctanoyl-[acyl-carrier protein] => H2O + (2E)-Octenoyl-[acp]  (cytosol)
   Genes: NODE_2_443594_442839
   KEGG R04537; MetaNetX MNXR94888

17. Octanoyl-[acyl-carrier protein]:malonyl-CoA C-acyltransferase(decarboxylating, oxoacyl- and enoyl-reducing) (rxn05325_c0), EC 1.3.1.9
   H+ + NADH + (2E)-Octenoyl-[acp] => NAD + Octanoyl-ACP  (cytosol)
   Genes: NODE_2_443594_442839 or NODE_1_347557_348477
   KEGG R04958; MetaNetX MNXR109249

18. Octanoyl-[acyl-carrier protein]:malonyl-[acyl-carrier-protein] C-acyltransferase (decarboxylating) (rxn05343_c0), EC 2.3.1.179, 2.3.1.41
   H+ + Octanoyl-ACP + Malonyl-acyl-carrierprotein- => CO2 + 3-oxodecanoyl-acp + ACP  (cytosol)
   Genes: NODE_2_443594_442839 or NODE_1_346303_347259
   KEGG R04960; MetaNetX MNXR109251

19. (3R)-3-Hydroxydecanoyl-[acyl-carrier-protein]:NADP+ oxidoreductase (rxn05338_c0), EC 2.3.1.85, 2.3.1.86
   H+ + NADPH + 3-oxodecanoyl-acp => NADP + (R)-3-Hydroxydecanoyl-[acyl-carrier protein]  (cytosol)
   Genes: NODE_2_443594_442839 or NODE_1_349491_350231
   KEGG R04534; MetaNetX MNXR94941

20. (3R)-3-Hydroxybutanoyl-[acyl-carrier-protein] hydro-lyase (rxn05333_c0), EC 2.3.1.85, 2.3.1.86
   (R)-3-Hydroxydecanoyl-[acyl-carrier protein] <=> H2O + (2E)-Decenoyl-[acp]  (cytosol)
   Genes: NODE_2_443594_442839
   KEGG R04535; MetaNetX MNXR94876

21. Decanoyl-[acyl-carrier protein]:malonyl-CoA C-acyltransferase(decarboxylating, oxoacyl- and enoyl-reducing) (rxn05327_c0), EC 1.3.1.9
   H+ + NADH + (2E)-Decenoyl-[acp] => NAD + Decanoyl-ACP  (cytosol)
   Genes: NODE_2_443594_442839 or NODE_1_347557_348477
   KEGG R04961; MetaNetX MNXR109252

22. Decanoyl-[acyl-carrier protein]:malonyl-[acyl-carrier-protein] C-acyltransferase (decarboxylating) (rxn05348_c0), EC 2.3.1.179, 2.3.1.41
   H+ + Decanoyl-ACP + Malonyl-acyl-carrierprotein- => CO2 + 3-oxododecanoyl-acp + ACP  (cytosol)
   Genes: NODE_2_443594_442839 or NODE_1_346303_347259
   KEGG R04963; MetaNetX MNXR109254

23. (3R)-3-Hydroxydodecanoyl-[acyl-carrier-protein]:NADP+ oxidoreductase (rxn05340_c0), EC 2.3.1.85, 2.3.1.86
   NADP + D-3-Hydroxydodecanoyl-[acp] <=> H+ + NADPH + 3-oxododecanoyl-acp  (cytosol)
   Genes: NODE_2_443594_442839 or NODE_1_349491_350231
   KEGG R04964; MetaNetX MNXR94942

24. (3R)-3-Hydroxypalmitoyl-[acyl-carrier-protein] hydro-lyase (rxn05335_c0), EC 2.3.1.85, 2.3.1.86
   HMA <=> H2O + (2E)-Tetradecenoyl-[acp]  (cytosol)
   Genes: NODE_2_443594_442839
   KEGG R04568; MetaNetX MNXR94879

25. Tetradecanoyl-[acyl-carrier protein]:malonyl-CoA C-acyltransferase(decarboxylating, oxoacyl- and enoyl-reducing) (rxn05323_c0), EC 1.3.1.9
   H+ + NADH + (2E)-Tetradecenoyl-[acp] => NAD + Myristoyl-ACP  (cytosol)
   Genes: NODE_2_443594_442839 or NODE_1_347557_348477
   KEGG R04966; MetaNetX MNXR109255

26. Tetradecanoyl-[acyl-carrier protein]:malonyl-[acyl-carrier-protein] C-acyltransferase (decarboxylating) (rxn05344_c0), EC 2.3.1.179, 2.3.1.41
   H+ + Myristoyl-ACP + Malonyl-acyl-carrierprotein- => CO2 + 3-oxohexadecanoyl-acp + ACP  (cytosol)
   Genes: NODE_2_443594_442839 or NODE_1_346303_347259
   KEGG R04968; MetaNetX MNXR109257

27. (3R)-3-Hydroxypalmitoyl-[acyl-carrier-protein]:NADP+ oxidoreductase (rxn05336_c0), EC 2.3.1.85, 2.3.1.86
   NADP + R-3-hydroxypalmitoyl-acyl-carrierprotein- <=> H+ + NADPH + 3-oxohexadecanoyl-acp  (cytosol)
   Genes: NODE_2_443594_442839 or NODE_1_349491_350231
   KEGG R04543; MetaNetX MNXR94946

28. (3R)-3-Hydroxybutanoyl-[acyl-carrier protein]:NADP+ oxidoreductase (rxn05339_c0), EC 2.3.1.85, 2.3.1.86
   NADP + (R)-3-Hydroxybutanoyl-[acyl-carrier protein] <=> H+ + NADPH + Acetoacetyl-ACP  (cytosol)
   Genes: NODE_2_443594_442839 or NODE_1_349491_350231
   KEGG R04533; MetaNetX MNXR94951

29. acyl-[acyl-carrier-protein]:NAD+ oxidoreductase (rxn05994_c0), EC 1.3.1.9
   H+ + NADH + trans-2,3-Dehydroacyl-[acyl-carrier protein] => NAD + Acyl-[acyl-carrier protein]  (cytosol)
   Genes: NODE_1_347557_348477
   KEGG R01403; MetaNetX MNXR106970

30. rxn07579 (rxn07579_c0), EC 1.3.1.9
   H+ + NADH + (2E)-Octadecenoyl-[acp] => NAD + Stearoyl-[acyl-carrier protein]  (cytosol)
   Genes: NODE_1_347557_348477
   KEGG R07765; MetaNetX MNXR111353

31. 3-oxoacyl-[acyl-carrier-protein] synthase (n-C12:1) (rxn07997_c0), EC 2.3.1.179, 2.3.1.41
   H+ + Malonyl-acyl-carrierprotein- + cis-dec-3-enoyl-[acyl-carrier protein] => CO2 + ACP + 3-oxo-cis-dodec-5-enoyl-[acyl-carrier protein]  (cytosol)
   Genes: NODE_1_350256_351491

32. 3-oxoacyl-[acyl-carrier-protein] reductase (n-C12:1) (rxn07987_c0), EC 1.1.1.100
   H+ + NADPH + 3-oxo-cis-dodec-5-enoyl-[acyl-carrier protein] <=> NADP + (R)-3-hydroxy-cis-dodec-5-enoyl-[acyl-carrier protein]  (cytosol)
   Genes: NODE_1_349491_350231

33. enoyl-[acyl-carrier-protein] reductase (NADH) (n-C12:1) (rxn08386_c0), EC 1.3.1.9
   H+ + NADH + trans-3-cis-5-dodecenoyl-[acyl-carrier protein] <=> NAD + cis-dodec-5-enoyl-[acyl-carrier protein]  (cytosol)
   Genes: NODE_1_347557_348477

34. 3-oxoacyl-[acyl-carrier-protein] synthase (n-C14:1) (rxn07998_c0), EC 2.3.1.179, 2.3.1.41
   H+ + Malonyl-acyl-carrierprotein- + cis-dodec-5-enoyl-[acyl-carrier protein] => CO2 + ACP + 3-oxo-cis-myristol-7-eoyl-[acyl-carrier protein]  (cytosol)
   Genes: NODE_1_350256_351491

35. 3-oxoacyl-[acyl-carrier-protein] reductase (n-C14:1) (rxn07989_c0), EC 1.1.1.100
   H+ + NADPH + 3-oxo-cis-myristol-7-eoyl-[acyl-carrier protein] <=> NADP + (R)-3-hydroxy-cis-myristol-7-eoyl-[acyl-carrier protein]  (cytosol)
   Genes: NODE_1_349491_350231

36. enoyl-[acyl-carrier-protein] reductase (NADH) (n-C14:1) (rxn08390_c0), EC 1.3.1.9
   H+ + NADH + trans-3-cis-7-myristoleoyl-[acyl-carrier protein] <=> NAD + Tetradecenoyl-ACP  (cytosol)
   Genes: NODE_1_347557_348477

37. 3-oxoacyl-[acyl-carrier-protein] synthase (n-C16:1) (rxn08000_c0), EC 2.3.1.179, 2.3.1.41
   H+ + Malonyl-acyl-carrierprotein- + Tetradecenoyl-ACP => CO2 + ACP + 3-oxo-cis-palm-9-eoyl-[acyl-carrier protein]  (cytosol)
   Genes: NODE_1_350256_351491

38. 3-oxoacyl-[acyl-carrier-protein] reductase (n-C16:1) (rxn07991_c0), EC 1.1.1.100
   H+ + NADPH + 3-oxo-cis-palm-9-eoyl-[acyl-carrier protein] <=> NADP + (R)-3-hydroxy-cis-palm-9-eoyl-[acyl-carrier protein]  (cytosol)
   Genes: NODE_1_349491_350231

39. enoyl-[acyl-carrier-protein] reductase (NADH) (n-C16:1) (rxn08394_c0), EC 1.3.1.9
   H+ + NADH + trans-3-cis-9-palmitoleoyl-[acyl-carrier protein] <=> NAD + Hexadecenoyl-ACP  (cytosol)
   Genes: NODE_1_347557_348477

40. 3-oxoacyl-[acyl-carrier-protein] synthase (n-C18:1) (rxn08002_c0), EC 2.3.1.179, 2.3.1.41
   H+ + Malonyl-acyl-carrierprotein- + Hexadecenoyl-ACP => CO2 + ACP + 3-oxo-cis-vacc-11-enoyl-[acyl-carrier protein]  (cytosol)
   Genes: NODE_1_350256_351491

41. 3-oxoacyl-[acyl-carrier-protein] reductase (n-C18:1) (rxn07993_c0), EC 1.1.1.100
   H+ + NADPH + 3-oxo-cis-vacc-11-enoyl-[acyl-carrier protein] <=> NADP + (R)-3-hydroxy-cis-vacc-11-enoyl-[acyl-carrier protein]  (cytosol)
   Genes: NODE_1_349491_350231

42. enoyl-[acyl-carrier-protein] reductase (NADH) (n-C18:1) (rxn08398_c0), EC 1.3.1.9
   H+ + NADH + trans-3-cis-11-vacceoyl-[acyl-carrier protein] <=> NAD + Octadecenoyl-ACP  (cytosol)
   Genes: NODE_1_347557_348477

43. b-ketoacyl synthetase (Iso-C14:0) (rxn13667_c0), EC 2.3.1.179, 2.3.1.41
   12 H+ + 8 NADPH + 4 Malonyl-acyl-carrierprotein- + Iso-C6:0 ACP => 4 H2O + 8 NADP + 4 CO2 + 4 ACP + Iso-C14:0 ACP  (cytosol)
   Genes: NODE_1_350256_351491

44. b-ketoacyl synthetase (Iso-C15:0) (rxn13668_c0), EC 2.3.1.179, 2.3.1.41
   12 H+ + 8 NADPH + 4 Malonyl-acyl-carrierprotein- + Iso-C7:0 ACP => 4 H2O + 8 NADP + 4 CO2 + 4 ACP + iso-C15:0 ACP  (cytosol)
   Genes: NODE_1_350256_351491

45. b-ketoacyl synthetase (C15:0) (rxn13669_c0), EC 2.3.1.179, 2.3.1.41
   15 H+ + 10 NADPH + 5 Malonyl-acyl-carrierprotein- + Fatty Acid (n-C5:0 ACP) => 5 H2O + 10 NADP + 5 CO2 + 5 ACP + pentadecanoyl-ACP (n-C15:0ACP)  (cytosol)
   Genes: NODE_1_350256_351491

46. b-ketoacyl synthetase (Iso-C16:0) (rxn13671_c0), EC 2.3.1.179, 2.3.1.41
   15 H+ + 10 NADPH + 5 Malonyl-acyl-carrierprotein- + Iso-C6:0 ACP => 5 H2O + 10 NADP + 5 CO2 + 5 ACP + Iso-C16:0 ACP  (cytosol)
   Genes: NODE_1_350256_351491

47. b-ketoacyl synthetase (C17:0) (rxn13673_c0), EC 2.3.1.179, 2.3.1.41
   18 H+ + 12 NADPH + 6 Malonyl-acyl-carrierprotein- + Fatty Acid (n-C5:0 ACP) => 6 H2O + 12 NADP + 6 CO2 + 6 ACP + heptadecanoyl-ACP (n-C17:0ACP)  (cytosol)
   Genes: NODE_1_350256_351491

48. MALONYL-ACPDECARBOX-RXN (rxn27984_c0), EC 2.3.1.179, 2.3.1.41
   H+ + Malonyl-acyl-carrierprotein- => CO2 + Acetyl-ACP  (cytosol)
   Genes: NODE_1_350256_351491

49. Acyl-[acyl-carrier-protein]:malonyl-[acyl-carrier-protein] C-acyltransferase (decarboxylating) (rxn05347_c0), EC 2.3.1.179, 2.3.1.41
   H+ + Malonyl-acyl-carrierprotein- + Acetyl-ACP => CO2 + Acetoacetyl-ACP + ACP  (cytosol)
   Genes: NODE_2_443594_442839 or NODE_1_346303_347259
   KEGG R04355; MetaNetX MNXR100912